Folate metabolism in Homo sapiens
Subsystem of blankName (saracardoso/Metabolic_Models), a genome-scale metabolic model of Homo sapiens. It holds 62 reactions and 18 genes.

- dihydrobiopterin + H+ + NADH → NAD+ + tetrahydrobiopterin in the cytosol. MAR03925 (EC 1.5.1.34), encoded by QDPR. PMID 7317032. Closed in the default model.
- folate + NADH ⇌ dihydrofolate + NAD+ in the cytosol. MAR04654 (EC 1.5.1.3), encoded by DHFR2 or DHFR. PMID 15153070, 1631094, 6882460.
- dihydrofolate + H+ + NADH ⇌ NAD+ + THF in the cytosol. MAR04332 (EC 1.5.1.3), encoded by DHFR2 or DHFR. PMID 15153070, 1631094, 6882460.
- formaldehyde + THF → 5,10-methylene-THF + H2O in the cytosol. MAR03972, no gene assigned. Closed in the default model.
- 5,10-methenyl-THF + NADPH ⇌ 5,10-methylene-THF + NADP+ in the cytosol. MAR04442 (EC 1.5.1.5), encoded by MTHFD1. PMID 12937168, 14597174, 15033905, 16171773, 23838, 3053686, 8218174.
- 5,10-methylene-THF + 2 H+ + NADPH → 5-methyl-THF + NADP+ in the cytosol. MAR04446 (EC 1.5.1.20), encoded by MTHFR. PMID 7920641.
- 5,10-methylene-THF + 2 H+ + NADH → 5-methyl-THF + NAD+ in the cytosol. MAR04448 (EC 1.5.1.20), encoded by MTHFR. PMID 1119805, 2383427.
- 5,10-methenyl-THF + NADH ⇌ 5,10-methylene-THF + NAD+ in the cytosol. MAR08144 (EC 1.5.1.5), encoded by MTHFD1.
- ATP + formate + THF → 10-formyl-THF + ADP + Pi in the cytosol. MAR04338 (EC 3.5.4.9, 6.3.4.3), encoded by MTHFD1. PMID 12024029, 16171773, 3053686.
- 10-formyl-THF + H2O + NADP+ → CO2 + H+ + NADPH + THF in the cytosol. MAR04336 (EC 1.5.1.6), encoded by ALDH1L2 or ALDH1L1. PMID 10204077, 12065246, 2733692, 3196754. Closed in the default model.
- 4 ATP + 4 glutamate + THF → 4 ADP + 4 H+ + pentaglutamyl-folate(THF) + 4 Pi in the cytosol. MAR08108 (EC 6.3.2.17), encoded by FPGS.
- ATP + glutamate + pentaglutamyl-folate(THF) → ADP + H+ + hexaglutamyl-folate(THF) + Pi in the cytosol. MAR08109 (EC 6.3.2.17), encoded by FPGS.
- ATP + glutamate + hexaglutamyl-folate(THF) → ADP + H+ + heptaglutamyl-folate(THF) + Pi in the cytosol. MAR08110 (EC 6.3.2.17), encoded by FPGS.
- 10-formyl-THF + H+ ⇌ 5,10-methenyl-THF + H2O in the cytosol. MAR04503 (EC 3.5.4.9), encoded by MTHFD1. PMID 12937168, 16171773, 3053686.
- 5,10-methenyl-THF + NH3 → 5-formiminotetrahydrofolate + H+ in the cytosol. MAR03929 (EC 4.3.1.4), encoded by FTCD. PMID 10673422, 10773664, 14697341, 15272307, 7050870. Closed in the default model.
- 10-formyl-THF + 4 ATP + 4 glutamate → 10-formyl-THF-glu(5) + 4 ADP + 4 H+ + 4 Pi in the cytosol. MAR07908 (EC 6.3.2.17), encoded by FPGS.
- 10-formyl-THF-glu(5) + ATP + glutamate → 10-formyl-THF-glu(6) + ADP + H+ + Pi in the cytosol. MAR07910 (EC 6.3.2.17), encoded by FPGS.
- 10-formyl-THF-glu(6) + ATP + glutamate → 10-formyl-THF-glu(7) + ADP + H+ + Pi in the cytosol. MAR07912 (EC 6.3.2.17), encoded by FPGS.
- dihydrofolate + H+ + NADPH → NADP+ + THF in the cytosol. MAR04333 (EC 1.5.1.3), encoded by DHFR2 or DHFR. PMID 15153070, 16171773, 1631094, 6882460, 962851. Closed in the default model.
- 4 ATP + dihydrofolate + 4 glutamate → 4 ADP + 4 H+ + pentaglutamyl-folate(DHF) + 4 Pi in the cytosol. MAR08105 (EC 6.3.2.17), encoded by FPGS.
- ATP + glutamate + pentaglutamyl-folate(DHF) → ADP + H+ + hexaglutamyl-folate(DHF) + Pi in the cytosol. MAR08106 (EC 6.3.2.17), encoded by FPGS.
- ATP + glutamate + hexaglutamyl-folate(DHF) → ADP + H+ + heptaglutamyl-folate(DHF) + Pi in the cytosol. MAR08107 (EC 6.3.2.17), encoded by FPGS.
- folate + NADPH → dihydrofolate + NADP+ in the cytosol. MAR04655 (EC 1.5.1.3), encoded by DHFR2 or DHFR. PMID 15153070, 16171773, 1631094, 4396284, 6882460, 962851. Closed in the default model.
- folate + NADPH → dihydrofolate + NADP+ in the mitochondria. MAR04656 (EC 1.5.1.3), encoded by DHFR2 or DHFR. PMID 15153070, 16171773, 1631094, 4396284, 6882460, 962851.
- dihydrofolate + H+ + NADPH ⇌ NADP+ + THF in the mitochondria. MAR04335 (EC 1.5.1.3), encoded by DHFR2 or DHFR. PMID 15153070, 16171773, 1631094, 6882460, 962851.
- glycine + NAD+ + THF → 5,10-methylene-THF + CO2 + H+ + NADH + NH3 in the mitochondria. MAR03923 (EC 1.8.1.4, 2.1.2.10), encoded by DLD and GCSH and AMT and GLDC. PMID 7916605.
- 5,10-methenyl-THF + NADH ⇌ 5,10-methylene-THF + NAD+ in the mitochondria. MAR04440 (EC 1.5.1.15), encoded by MTHFD2 or MTHFD2L. PMID 12024029, 1392622, 16171773, 3258307, 8218174.
- 5,10-methenyl-THF + NADPH ⇌ 5,10-methylene-THF + NADP+ in the mitochondria. MAR04444 (EC 1.5.1.5), encoded by MTHFD2 or MTHFD1 or MTHFD1L. PMID 12937168, 14597174, 15033905, 16171773, 23838, 3053686, 8218174.
- ATP + formate + THF → 10-formyl-THF + ADP + Pi in the mitochondria. MAR04340 (EC 3.5.4.9, 6.3.4.3), encoded by MTHFD2 or MTHFD1L or MTHFD2L. PMID 12024029, 16171773, 3053686.
- 10-formyl-THF + H+ ⇌ 5,10-methenyl-THF + H2O in the mitochondria. MAR04505 (EC 3.5.4.9), encoded by MTHFD2 or MTHFD1L or MTHFD2L. PMID 12937168, 16171773, 3053686.
- 5,10-methenyl-THF + H2O → 5-formyl-THF + H+ in the mitochondria. MAR04665 (EC 2.1.2.10), encoded by DLD and GCSH and AMT and GLDC. PMID 7916605.
- 5-formyl-THF + ATP → 5,10-methenyl-THF + ADP + Pi in the mitochondria. MAR04666 (EC 6.3.3.2), encoded by MTHFS. PMID 12207015, 12764149, 8522195.
- 10-formyl-THF + 4 ATP + 4 glutamate → 10-formyl-THF-glu(5) + 4 ADP + 4 H+ + 4 Pi in the mitochondria. MAR07909 (EC 6.3.2.17), encoded by FPGS.
- 10-formyl-THF-glu(5) + ATP + glutamate → 10-formyl-THF-glu(6) + ADP + H+ + Pi in the mitochondria. MAR07911 (EC 6.3.2.17), encoded by FPGS.
- 10-formyl-THF-glu(6) + ATP + glutamate → 10-formyl-THF-glu(7) + ADP + H+ + Pi in the mitochondria. MAR07913 (EC 6.3.2.17), encoded by FPGS.
- 4 ATP + 4 glutamate + THF → 4 ADP + 4 H+ + pentaglutamyl-folate(THF) + 4 Pi in the mitochondria. MAR08115 (EC 6.3.2.17), encoded by FPGS.
- ATP + glutamate + pentaglutamyl-folate(THF) → ADP + H+ + hexaglutamyl-folate(THF) + Pi in the mitochondria. MAR08116 (EC 6.3.2.17), encoded by FPGS.
- ATP + glutamate + hexaglutamyl-folate(THF) → ADP + H+ + heptaglutamyl-folate(THF) + Pi in the mitochondria. MAR08117 (EC 6.3.2.17), encoded by FPGS.
- 4 ATP + dihydrofolate + 4 glutamate → 4 ADP + 4 H+ + pentaglutamyl-folate(DHF) + 4 Pi in the mitochondria. MAR08112 (EC 6.3.2.17), encoded by FPGS.
- ATP + glutamate + pentaglutamyl-folate(DHF) → ADP + H+ + hexaglutamyl-folate(DHF) + Pi in the mitochondria. MAR08113 (EC 6.3.2.17), encoded by FPGS.
- ATP + glutamate + hexaglutamyl-folate(DHF) → ADP + H+ + heptaglutamyl-folate(DHF) + Pi in the mitochondria. MAR08114 (EC 6.3.2.17), encoded by FPGS.
- 5-formyl-THF + glutamate → H+ + THF + N-formyl-L-glutamate in the cytosol. MAR09726 (EC 2.1.2.5), encoded by FTCD. Closed in the default model.
- 10-formyl-THF-glu(7) + H2O → 10-formyl-THF-glu(6) + glutamate in the extracellular. MAR07922 (EC 3.4.19.9), encoded by GGH.
- 10-formyl-THF-glu(6) + H2O → 10-formyl-THF-glu(5) + glutamate in the extracellular. MAR07921 (EC 3.4.19.9), encoded by GGH.
- 10-formyl-THF-glu(5) + 4 H2O → 10-formyl-THF + 4 glutamate in the extracellular. MAR07920 (EC 3.4.19.9), encoded by GGH.
- 10-formyl-THF-glu(7) + H2O → 10-formyl-THF-glu(6) + glutamate in the lysosome. MAR07925 (EC 3.4.19.9), encoded by GGH.
- 10-formyl-THF-glu(6) + H2O → 10-formyl-THF-glu(5) + glutamate in the lysosome. MAR07919 (EC 3.4.19.9), encoded by GGH.
- 10-formyl-THF-glu(5) + 4 H2O → 10-formyl-THF + 4 glutamate in the lysosome. MAR07916 (EC 3.4.19.9), encoded by GGH.
- H2O + heptaglutamyl-folate(DHF) → glutamate + hexaglutamyl-folate(DHF) in the extracellular. MAR08139 (EC 3.4.19.9), encoded by GGH.
- H2O + hexaglutamyl-folate(DHF) → glutamate + pentaglutamyl-folate(DHF) in the extracellular. MAR08135 (EC 3.4.19.9), encoded by GGH.
- 4 H2O + pentaglutamyl-folate(DHF) → dihydrofolate + 4 glutamate in the extracellular. MAR08129 (EC 3.4.19.9), encoded by GGH.
- H2O + heptaglutamyl-folate(DHF) → glutamate + hexaglutamyl-folate(DHF) in the lysosome. MAR08140 (EC 3.4.19.9), encoded by GGH.
- H2O + hexaglutamyl-folate(DHF) → glutamate + pentaglutamyl-folate(DHF) in the lysosome. MAR08136 (EC 3.4.19.9), encoded by GGH.
- 4 H2O + pentaglutamyl-folate(DHF) → dihydrofolate + 4 glutamate in the lysosome. MAR08130 (EC 3.4.19.9), encoded by GGH.
- H2O + heptaglutamyl-folate(THF) → glutamate + hexaglutamyl-folate(THF) in the extracellular. MAR08141 (EC 3.4.19.9), encoded by GGH.
- H2O + hexaglutamyl-folate(THF) → glutamate + pentaglutamyl-folate(THF) in the extracellular. MAR08137 (EC 3.4.19.9), encoded by GGH.
- 4 H2O + pentaglutamyl-folate(THF) → 4 glutamate + THF in the extracellular. MAR08132 (EC 3.4.19.9), encoded by GGH.
- H2O + heptaglutamyl-folate(THF) → glutamate + hexaglutamyl-folate(THF) in the lysosome. MAR08142 (EC 3.4.19.9), encoded by GGH.
- H2O + hexaglutamyl-folate(THF) → glutamate + pentaglutamyl-folate(THF) in the lysosome. MAR08138 (EC 3.4.19.9), encoded by GGH.
- 4 H2O + pentaglutamyl-folate(THF) → 4 glutamate + THF in the lysosome. MAR08133 (EC 3.4.19.9), encoded by GGH.
- 5-formyl-THF + ATP → 5,10-methenyl-THF + ADP + Pi in the cytosol. MAR08143 (EC 6.3.3.2), encoded by MTHFS.
- formate + NAD+ → CO2 + NADH in the cytosol. MAR08758 (EC 1.5.1.6), encoded by ALDH1L2 or ALDH1L1. Closed in the default model.